Pyrimidine metabolism in Companilactobacillus crustorum
Subsystem of KBase model GCF_001951175.1, a genome-scale metabolic model of Companilactobacillus crustorum. It holds 24 reactions and 25 genes.
The model file names no subsystems; reactions are grouped by the subsystem or pathway that their identifiers have in BiGG, VMH, KEGG or MetaCyc, so a group may be only a fragment of its pathway.

- ATP + CMP + H+ <=> ADP + CDP in the cytosol. ATP:CMP phosphotransferase (EC 2.7.4.14, 2.7.4.25), encoded by BI355_RS05725. KEGG R00512.
- CDP + trdrd => H2O + dCDP + trdox in the cytosol. 2'-Deoxycytidine diphosphate:oxidized-thioredoxin 2'-oxidoreductase (EC 1.17.4.1), encoded by BI355_RS10910 and BI355_RS10900 and BI355_RS10905. KEGG R02024.
- ATP + H+ + dCMP <=> ADP + dCDP in the cytosol. ATP:dCMP phosphotransferase (EC 2.7.4.14, 2.7.4.25), encoded by BI355_RS05725. KEGG R01665.
- NADPH + H+ + trdox <=> NADP + trdrd in the cytosol. NADPH:oxidized-thioredoxin oxidoreductase (EC 1.6.4.5, 1.8.1.9), encoded by BI355_RS07700 and BI355_RS02990. KEGG R02016.
- CTP + trdrd => H2O + dCTP + trdox in the cytosol. 2'-Deoxyuridine 5'-triphosphate:oxydized-thioredoxin 2'-oxidoreductase (EC 1.17.4.2), encoded by BI355_RS07340. KEGG R02022.
- UTP + trdrd => H2O + dUTP + trdox in the cytosol. 2'-Deoxyuridine 5'-triphosphate:oxydized-thioredoxin 2'-oxidoreductase (EC 1.17.4.2), encoded by BI355_RS07340. KEGG R02023.
- H2O + dUTP => PPi + 2 H+ + dUMP in the cytosol. dUTP nucleotidohydrolase (EC 3.6.1.19, 3.6.1.23), encoded by BI355_RS02545. KEGG R02100.
- ATP + Deoxyuridine <=> ADP + H+ + dUMP in the cytosol. ATP:deoxyuridine 5'-phosphotransferase (EC 2.7.1.21), encoded by BI355_RS06720. KEGG R02099.
- 5-10-Methylenetetrahydrofolate + dUMP => dTMP + Dihydrofolate in the cytosol. 5,10-Methylenetetrahydrofolate:dUMP C-methyltransferase (EC 2.1.1.45), encoded by BI355_RS05660. KEGG R02101.
- ATP + Thymidine <=> ADP + H+ + dTMP in the cytosol. ATP:thymidine 5'-phosphotransferase (EC 2.7.1.21), encoded by BI355_RS06720. KEGG R01567.
- ATP + H+ + dTMP <=> ADP + dTDP in the cytosol. ATP:dTMP phosphotransferase (EC 2.7.4.12, 2.7.4.13, 2.7.4.9), encoded by BI355_RS02660. KEGG R02094.
- UDP + trdrd => H2O + dUDP + trdox in the cytosol. 2'-Deoxyuridine 5'-diphosphate:oxidized-thioredoxin 2'-oxidoreductase (EC 1.17.4.1), encoded by BI355_RS10910 and BI355_RS10900 and BI355_RS10905. KEGG R02018.
- PRPP + Orotate => PPi + H+ + Orotidylic acid in the cytosol. Orotidine-5'-phosphate:diphosphate phospho-alpha-D-ribosyl-transferase (EC 2.4.2.10), encoded by BI355_RS06215. KEGG R01870.
- H+ + Orotidylic acid => CO2 + UMP in the cytosol. orotidine-5'-phosphate carboxy-lyase (UMP-forming) (EC 4.1.1.23), encoded by BI355_RS06220. KEGG R00965.
- H2O + S-Dihydroorotate <=> H+ + N-Carbamoyl-L-aspartate in the cytosol. (S)-Dihydroorotate amidohydrolase (EC 3.5.2.3), encoded by BI355_RS06225. KEGG R01993.
- ITP + Cytidine <=> CMP + H+ + IDP in the cytosol. ITP:cytidine 5'-phosphotransferase (EC 2.7.1.48), encoded by BI355_RS05725. KEGG R00962.
- Uracil + ribose-5-phosphate => H2O + Pseudouridine 5'-phosphate in the cytosol. uracil hydro-lyase (adding D-ribose 5-phosphate;pseudouridine-5'-phosphate-forming) (EC 3.2.-.-, 4.2.1.70), encoded by (BI355_RS02215 and BI355_RS04600) or (BI355_RS05755 and BI355_RS05410). KEGG R01055.
- Uracil + PRPP => PPi + H+ + UMP in the cytosol. UMP:diphosphate phospho-alpha-D-ribosyltransferase (EC 2.4.2.9), encoded by BI355_RS05415 and BI355_RS06700. KEGG R00966.
- H2O + ATP + L-Glutamine + UTP => ADP + Phosphate + L-Glutamate + CTP + 2 H+ in the cytosol. UTP:L-glutamine amido-ligase (ADP-forming) (EC 6.3.4.2), encoded by BI355_RS01870. KEGG R00573.
- ATP + NH3 + UTP <=> ADP + Phosphate + CTP + 2 H+ in the cytosol. UTP:ammonia ligase(ADP-forming) (EC 6.3.4.2), encoded by BI355_RS01870. KEGG R00571.
- H2O + 2 ATP + L-Glutamine + H2CO3 => 2 ADP + Phosphate + L-Glutamate + 2 H+ + Carbamoylphosphate in the cytosol. hydrogen-carbonate:L-glutamine amido-ligase (ADP-forming, carbamate-phosphorylating) (EC 6.3.5.5), encoded by BI355_RS05420 and BI355_RS09985. KEGG R00575.
- L-Aspartate + Carbamoylphosphate => Phosphate + H+ + N-Carbamoyl-L-aspartate in the cytosol. Carbamoyl-phosphate:L-aspartate carbamoyltransferase (EC 2.1.3.2), encoded by BI355_RS06230. KEGG R01397.
- H2O + H+ + Deoxycytidine => NH3 + Deoxyuridine in the cytosol. Deoxycytidine aminohydrolase (EC 3.5.4.14, 3.5.4.5), encoded by BI355_RS05185. KEGG R02485.
- H2O + H+ + Cytidine => NH3 + Uridine in the cytosol. Cytidine aminohydrolase (EC 3.5.4.5), encoded by BI355_RS05185. KEGG R01878.

Genes: BI355_RS05725, BI355_RS07340, BI355_RS06220, BI355_RS06215, BI355_RS06225, BI355_RS06720, BI355_RS02215, BI355_RS04600, BI355_RS05755, BI355_RS05410, BI355_RS05415, BI355_RS06700, BI355_RS01870, BI355_RS06230, BI355_RS05420, BI355_RS09985, BI355_RS05185, BI355_RS10910, BI355_RS10900, BI355_RS10905, BI355_RS02545, BI355_RS02660, BI355_RS07700, BI355_RS02990, BI355_RS05660